Carbohydrates and related molecules in an organism or community that the file does not name
Subsystem of SRR9275410.asm1 (Gibbons-Lab/2021_microbiome_course_data), a genome-scale metabolic model of an organism or community that the file does not name. It holds 5 reactions and 5 genes.
The model file names no subsystems; reactions are grouped by the subsystem or pathway that their identifiers have in BiGG, VMH, KEGG or MetaCyc, so a group may be only a fragment of its pathway.

1. Aldehyde dehydrogenase  propanal  NAD
   H2O + NAD+ + Propanal -> 2 H+ + NADH + Propionate (n-C3:0)  (cytosol)
   Genes: k141_62_52

2. Arabinose reductase, EC 1.1.1.2, 1.1.1.21
   L-Arabinose + H+ + NADPH <-> L Arabinitol + NADP+  (cytosol)
   Genes: k141_2_1

3. Alpha N arabinofuranosidase
   Alpha L Arabinan + 3 H2O -> 3 L-Arabinose  (extracellular space)
   Genes: k141_52_17

4. Maltodextrin glucosidase  dextrin
   Dextrin + 2 H2O -> 2 D-Glucose  (cytosol)
   Genes: k141_12_14

5. Tartrate decarboxylase, EC 4.1.1.73
   H+ + L-tartrate -> CO2 + (R)-Glycerate  (cytosol)
   Genes: k141_64_11